long-chain fatty acid activation in an organism or community that the file does not name
Subsystem of Cecum.out.p_ctg.gfa.seq.fa.len.linear.fa.bin.762 (ParkinsonLab/ChickenGIT_modeling), a genome-scale metabolic model of an organism or community that the file does not name. It holds 33 reactions.

1. Butanoate:CoA ligase (AMP-forming), EC 6.2.1.3
   ATP + CoA + Butyrate → PPi + H+ + AMP + Butyryl-CoA  (cytosol)
   KEGG R01176; MetaNetX MNXR106852

2. Palmitate:CoA ligase (AMP-forming), EC 6.2.1.3
   ATP + CoA + Palmitate → PPi + H+ + AMP + Palmitoyl-CoA  (cytosol)
   KEGG R01280; MetaNetX MNXR99153

3. FACOAL140(ISO), EC 6.2.1.3
   ATP + CoA + fa1 → PPi + AMP + fa1coa  (cytosol)

4. FACOAL150(anteiso), EC 6.2.1.3
   ATP + CoA + fa4 → PPi + AMP + fa4coa  (cytosol)

5. FACOAL150(ISO), EC 6.2.1.3
   ATP + CoA + fa3 → PPi + AMP + fa3coa  (cytosol)

6. FACOAL160(ISO), EC 6.2.1.3
   ATP + CoA + fa6 → PPi + AMP + fa6coa  (cytosol)

7. FACOAL170(anteiso), EC 6.2.1.3
   ATP + CoA + fa12 → PPi + AMP + fa12coa  (cytosol)

8. FACOAL170(ISO), EC 6.2.1.3
   ATP + CoA + fa11 → PPi + AMP + fa11coa  (cytosol)

9. acyl-coenzyme A ligase, EC 6.2.1.3
   ATP + CoA + Myristic acid → PPi + H+ + AMP + Myristoyl-CoA  (cytosol)

10. fatty-acid-CoA ligase (decanoate transport via vectoral Co-A coupling), EC 6.2.1.3
   ATP [cytosol] + CoA [cytosol] + H+ [extracellular space] + Decanoate [extracellular space] → PPi [cytosol] + 2 H+ [cytosol] + AMP [cytosol] + Decanoyl-CoA [cytosol]

11. fatty-acid-CoA ligase (dodecanoate transport via vectoral Co-A coupling), EC 6.2.1.3
   ATP [cytosol] + CoA [cytosol] + H+ [extracellular space] + ddca [extracellular space] → PPi [cytosol] + 2 H+ [cytosol] + AMP [cytosol] + Lauroyl-CoA [cytosol]

12. fatty-acid-CoA ligase (tetradecanoate transport via vectoral Co-A coupling), EC 6.2.1.3
   ATP [cytosol] + CoA [cytosol] + H+ [extracellular space] + Myristic acid [extracellular space] → PPi [cytosol] + 2 H+ [cytosol] + AMP [cytosol] + Myristoyl-CoA [cytosol]

13. fatty-acid-CoA ligase (tetradecenoate transport via vectoral Co-A coupling), EC 6.2.1.3
   ATP [cytosol] + CoA [cytosol] + H+ [extracellular space] + tetradecenoate [extracellular space] → PPi [cytosol] + H+ [cytosol] + AMP [cytosol] + Tetradecenoyl-CoA [cytosol]

14. fatty-acid-CoA ligase (hexadecanoate transport via vectoral Co-A coupling), EC 6.2.1.3
   ATP [cytosol] + CoA [cytosol] + H+ [extracellular space] + Palmitate [extracellular space] → PPi [cytosol] + 2 H+ [cytosol] + AMP [cytosol] + Palmitoyl-CoA [cytosol]

15. fatty-acid-CoA ligase (hexadecenoate transport via vectoral Co-A coupling), EC 6.2.1.3
   ATP [cytosol] + CoA [cytosol] + H+ [extracellular space] + hexadecenoate [extracellular space] → PPi [cytosol] + H+ [cytosol] + AMP [cytosol] + Hexadecenoyl-CoA [cytosol]

16. fatty-acid-CoA ligase (octadecanoate transport via vectoral Co-A coupling), EC 6.2.1.3
   ATP [cytosol] + CoA [cytosol] + H+ [extracellular space] + ocdca [extracellular space] → PPi [cytosol] + 2 H+ [cytosol] + AMP [cytosol] + strcoa [cytosol]

17. fatty-acid-CoA ligase (octadecenoate transport via vectoral Co-A coupling), EC 6.2.1.3
   ATP [cytosol] + CoA [cytosol] + H+ [extracellular space] + octadecenoate [extracellular space] → PPi [cytosol] + H+ [cytosol] + AMP [cytosol] + Octadecenoyl-CoA [cytosol]

18. fatty-acid-CoA ligase (hexanoate transport via vectoral Co-A coupling), EC 6.2.1.3
   ATP [cytosol] + CoA [cytosol] + H+ [extracellular space] + Hexanoate [extracellular space] → PPi [cytosol] + 2 H+ [cytosol] + AMP [cytosol] + Hexanoyl-CoA [cytosol]

19. fatty-acid-CoA ligase (octanoate transport via vectoral Co-A coupling), EC 6.2.1.3
   ATP [cytosol] + CoA [cytosol] + H+ [extracellular space] + octanoate [extracellular space] → PPi [cytosol] + 2 H+ [cytosol] + AMP [cytosol] + Octanoyl-CoA [cytosol]

20. octanoyl-CoA ligase, EC 6.2.1.3
   ATP + CoA + octanoate → PPi + H+ + AMP + Octanoyl-CoA  (cytosol)
   MetaNetX MNXR99205

21. fatty-acid--CoA ligase (octadecynoate), EC 6.2.1.3
   ATP + CoA + octadecynoate → PPi + AMP + Octadecynoyl-CoA  (cytosol)

22. acyl-coenzyme A ligase, EC 6.2.1.3
   ATP + CoA + ocdca → PPi + H+ + AMP + strcoa  (cytosol)
   MetaNetX MNXR99164

23. acyl-coenzyme A ligase, EC 6.2.1.3
   ATP + CoA + ddca → PPi + H+ + AMP + Lauroyl-CoA  (cytosol)
   MetaNetX MNXR120051

24. fatty-acid--CoA ligase (decanoate), peroxisomal, EC 6.2.1.3
   ATP + CoA + Decanoate → PPi + H+ + AMP + Decanoyl-CoA  (cytosol)
   MetaNetX MNXR118203

25. fatty-acid--CoA ligase (Iso-C16:1), EC 6.2.1.3
   ATP + CoA + Fatty acid (Iso-C16:1) ⇌ PPi + H+ + AMP + Iso-C16:1 CoA  (cytosol)

26. fatty-acid--CoA ligase (anteiso-C17:1), EC 6.2.1.3
   ATP + CoA + Fatty acid (Anteiso-C17:1) ⇌ PPi + H+ + AMP + Anteiso-C17:1 CoA  (cytosol)

27. fatty-acid--CoA ligase (Iso-C17:1), EC 6.2.1.3
   ATP + CoA + Fatty acid (Iso-C17:1) ⇌ PPi + H+ + AMP + Iso-C17:1 CoA  (cytosol)

28. fatty-acid--CoA ligase (Iso-C14:0), EC 6.2.1.3
   ATP + CoA + fa1 → PPi + AMP + Iso-C14:0 CoA  (cytosol)

29. fatty-acid--CoA ligase (anteiso-C15:0), EC 6.2.1.3
   ATP + CoA + fa4 → PPi + AMP + Anteiso-C15:0 CoA  (cytosol)

30. fatty-acid--CoA ligase (Iso-C15:0), EC 6.2.1.3
   ATP + CoA + fa3 → PPi + AMP + Iso-C15:0 CoA  (cytosol)

31. fatty-acid--CoA ligase (Iso-C16:0), EC 6.2.1.3
   ATP + CoA + fa6 → PPi + AMP + Iso-C16:0 CoA  (cytosol)

32. fatty-acid--CoA ligase (Iso-C17:0), EC 6.2.1.3
   ATP + CoA + fa11 → PPi + AMP + Iso-C17:0 CoA  (cytosol)

33. acyl coa transferase (c18:1(c9)), EC 6.2.1.3
   ATP + CoA + Oleate → PPi + H+ + AMP + cis-octadec-9-enoyl-coa  (cytosol)
   MetaNetX MNXR122919